One subsystem of AGORA2 Salmonella enterica subsp enterica serovar Agona str 70 E 05, a genome-scale metabolic model of Salmonella enterica subsp enterica serovar Agona str 70 E 05, version 2.01: 19 reactions and 27 genes.

reaction | equation | compartment | EC | gene rule | PMID
ATP phosphoribosyltransferase | ATP + 5-Phospho-alpha-D-ribose 1-diphosphate => Diphosphate + 1-(5-Phosphoribosyl)-ATP | cytosol | 2.4.2.17 | 1265672.3.3393_1.peg | -
phosphoribosyl-ATP pyrophosphatase | H2O + 1-(5-Phosphoribosyl)-ATP => H+ + Diphosphate + 1-(5-Phosphoribosyl)-AMP | cytosol | 3.6.1.31 | 1265672.3.3400_5_4.peg | -
phosphoribosyl-AMP cyclohydrolase | H2O + 1-(5-Phosphoribosyl)-AMP => 1-(5-Phosphoribosyl)-5-[(5-phosphoribosylamino)methylideneamino]imidazole-4-carboxamide | cytosol | 3.5.4.19 | 1265672.3.3400_5_4.peg | -
1-(5-phosphoribosyl)-5-[(5-phosphoribosylamino)methylideneamino)imidazole-4-carboxamide isomerase | 1-(5-Phosphoribosyl)-5-[(5-phosphoribosylamino)methylideneamino]imidazole-4-carboxamide <=> 5-[(5-phospho-1-deoxyribulos-1-ylamino)methylideneamino]-1-(5-phosphoribosyl)imidazole-4-carboxamide | cytosol | 5.3.1.16 | 1265672.3.3398_6.peg | -
Imidazole-glycerol-3-phosphate synthase | L-glutamine + 5-[(5-phospho-1-deoxyribulos-1-ylamino)methylideneamino]-1-(5-phosphoribosyl)imidazole-4-carboxamide => 5-Amino-1-(5-Phospho-D-ribosyl)imidazole-4-carboxamide + D-erythro-1-(Imidazol-4-yl)glycerol 3-phosphate + L-glutamate + H+ | cytosol | 2.4.2.- | 1265672.3.3397_7.peg | -
imidazoleglycerol-phosphate dehydratase | D-erythro-1-(Imidazol-4-yl)glycerol 3-phosphate => H2O + 3-(Imidazol-4-yl)-2-oxopropyl phosphate | cytosol | 4.2.1.19 | 1265672.3.3396_11_8.peg | -
Histidinol-phosphate aminotransferase (EC 2.6.1.9) | 2-Oxoglutarate + L-Histidinol phosphate <=> L-glutamate + 3-(Imidazol-4-yl)-2-oxopropyl phosphate | cytosol | 2.6.1.9 | 1265672.3.3395_9.peg | -
histidinol-phosphatase | H2O + L-Histidinol phosphate => L-Histidinol + phosphate | cytosol | 3.1.3.15 | 1265672.3.3396_11_8.peg | -
histidinol dehydrogenase | H2O + L-Histidinol + 2 NAD+ => 3 H+ + L-histidine + 2 NADH | cytosol | 1.1.1.23 | 1265672.3.3394_15.peg | -
Histidase | L-histidine => Ammonium + Urocanate | cytosol | 4.3.1.3 | SA70_RS18470 or WP_001095229.1 | -
Urocanase | H2O + Urocanate => 4-Imidazolone-5-propanoate | cytosol | 4.2.1.49 | SA70_RS18475 or WP_001115217.1 | -
Imidazolonepropionase | 4-Imidazolone-5-propanoate + H2O => N-Formimidoyl-L-glutamate + H+ | cytosol | 3.5.2.7 | WP_001249477.1 or SA70_RS18490 | -
formimidoylglutamase | N-Formimidoyl-L-glutamate + H2O + H+ => Formamide + L-glutamate | cytosol | 3.5.3.8 | SA70_RS18485 or SA70_RS22985 | -
Histidine Decarboxylase | H+ + L-histidine => CO2 + Histamine | cytosol | 4.1.1.22, 4.1.1.28 | WP_001005548.1 or SA70_RS18110 | -
L-histidinol:NAD+ oxidoreductase | L-Histidinol + NAD+ <=> H+ + L-Histidinal + NADH | cytosol | - | (SA70_RS16435 or WP_000009622.1) or (WP_000009622.1 or SA70_RS16435) | -
L-histidinal:NAD+ oxidoreductase | H2O + L-Histidinal + NAD+ => 2 H+ + L-histidine + NADH | cytosol | - | (WP_000009622.1 or SA70_RS16435) or (WP_000009622.1 or SA70_RS16435) | -
Imidazole Acetaldeyde Dehydrogenase | H2O + imidazole-4-acetaldehyde + NAD+ => 2 H+ + imidazol-4-ylacetate + NADH | cytosol | 1.2.1.3 | WP_000183988.1 or SA70_RS04540 or WP_001097674.1 or WP_000153505.1 or WP_001075642.1 or WP_000985847.1 | -
iad[c] amidohydrolase | H2O + Indole-3-acetamide => indole-3-acetate + Ammonium | cytosol | 3.5.1.4 | SA70_RS19910 | -
N-Formyl-L-aspartate amidohydrolase | H2O + N-Formyl-L-aspartate <=> L-aspartate + Formate | cytosol | - | SA70_RS14445 | -

Genes: 1265672.3.3393_1.peg, SA70_RS18485, SA70_RS22985, SA70_RS18470, WP_001095229.1, WP_001005548.1, SA70_RS18110, 1265672.3.3394_15.peg, SA70_RS16435, WP_000009622.1, 1265672.3.3396_11_8.peg, 1265672.3.3395_9.peg, 1265672.3.3397_7.peg, WP_000183988.1, SA70_RS04540, WP_001097674.1, WP_000153505.1, WP_001075642.1, WP_000985847.1, SA70_RS19910, WP_001249477.1, SA70_RS18490, SA70_RS14445, 1265672.3.3400_5_4.peg, 1265672.3.3398_6.peg, SA70_RS18475, WP_001115217.1

Subsystem: Histidine metabolism